Inositol phosphate metabolism in an organism or community that the file does not name
Subsystem of SRR9220353.asm1 (Gibbons-Lab/2021_microbiome_course_data), a genome-scale metabolic model of an organism or community that the file does not name. It holds 3 reactions and 3 genes.
The model file names no subsystems; reactions are grouped by the subsystem or pathway that their identifiers have in BiGG, VMH, KEGG or MetaCyc, so a group may be only a fragment of its pathway.

1. Myo Inositol 1 phosphate synthase (MI1PS), EC 5.5.1.4
   D-Glucose 6-phosphate -> 1D-myo-Inositol 1-phosphate  (cytosol)
   Genes: k141_66_131

2. 1D-myo-inositol-3-phosphate lyase (isomerizing) (MI3PS), EC 5.5.1.4
   D-Glucose 6-phosphate <-> 1D-myo-Inositol 3-phosphate  (cytosol)

3. 1D-myo-Inositol 3-phosphate phosphohydrolase (MI3PP), EC 3.1.3.25
   H2O + 1D-myo-Inositol 3-phosphate -> Myo-Inositol + Phosphate  (cytosol)
   Genes: k141_145_33 or k141_66_267